One subsystem of KBase model GCF_000068585.1, a genome-scale metabolic model of Chlamydia trachomatis L2/434/Bu: 9 reactions and 7 genes.
The model file names no subsystems; reactions are grouped by the subsystem or pathway that their identifiers have in BiGG, VMH, KEGG or MetaCyc, so a group may be only a fragment of its pathway.

reaction | equation | compartment | EC | gene rule | PMID
sedoheptulose-7-phosphate:D-glyceraldehyde-3-phosphate glyceronetransferase | Glyceraldehyde3-phosphate + Sedoheptulose7-phosphate <=> D-fructose-6-phosphate + D-Erythrose4-phosphate | cytosol | 2.2.1.2 | CTL0565 | -
Sedoheptulose-7-phosphate:D-glyceraldehyde-3-phosphate glycolaldehyde transferase | Glyceraldehyde3-phosphate + Sedoheptulose7-phosphate <=> ribose-5-phosphate + D-Xylulose5-phosphate | cytosol | 2.2.1.1 | CTL0119 | -
D-ribose-5-phosphate aldose-ketose-isomerase | ribose-5-phosphate <=> D-Ribulose5-phosphate | cytosol | 5.3.1.6 | CTL0465 | -
D-Ribulose-5-phosphate 3-epimerase | D-Ribulose5-phosphate <=> D-Xylulose5-phosphate | cytosol | 5.1.3.1 | CTL0376 | -
ATP:D-ribose-5-phosphate diphosphotransferase | ATP + ribose-5-phosphate => AMP + H+ + PRPP | cytosol | 2.7.6.1 | - | -
ATP:D-ribose 5-phosphotransferase | ADP + H+ + ribose-5-phosphate => ATP + D-Ribose | cytosol | 2.7.1.15 | - | -
beta-D-Glucose-6-phosphate:NADP+ 1-oxoreductase | NADP + beta-D-Glucose 6-phosphate <=> NADPH + H+ + 6-phospho-D-glucono-1-5-lactone | cytosol | 1.1.1.49 | CTL0437 | -
6-Phospho-D-glucono-1,5-lactone lactonohydrolase | H2O + 6-phospho-D-glucono-1-5-lactone => H+ + 6-Phospho-D-gluconate | cytosol | 3.1.1.31 | CTL0438 | -
6-Phospho-D-gluconate:NADP+ 2-oxidoreductase (decarboxylating) | NADP + 6-Phospho-D-gluconate => NADPH + CO2 + D-Ribulose5-phosphate | cytosol | 1.1.1.351, 1.1.1.44 | CTL0319 | -

Genes: CTL0465, CTL0376, CTL0438, CTL0565, CTL0319, CTL0119, CTL0437

Subsystem: Pentose phosphate pathway